Pentose and glucuronate interconversions in Latilactobacillus sakei
Subsystem of Lactobacillus sakei strain MFPB16A1401 (Tjmoutinho/Lactobacillus), a genome-scale metabolic model of Latilactobacillus sakei. It holds 13 reactions and 15 genes.
The model file names no subsystems; reactions are grouped by the subsystem or pathway that their identifiers have in BiGG, VMH, KEGG or MetaCyc, so a group may be only a fragment of its pathway.

reaction | equation | compartment | EC | gene rule | PMID
rxn01114_c: ATP:D-ribulose 5-phosphotransferase | ATP + D-Ribulose ⇌ ADP + H+ + D-Ribulose5-phosphate | cytosol | 2.7.1.16, 2.7.1.47 | 1599__SBML_DOTFSBML_DOT__peg_._1945 or 1599__SBML_DOTFSBML_DOT__peg_._58 | -
rxn01044_c: D-xylose aldose-ketose-isomerase | Xylose ⇌ D-Lyxulose | cytosol | 5.3.1.5 | 1599__SBML_DOTFSBML_DOT__peg_._1269 | -
rxn00213_c: UTP:alpha-D-glucose-1-phosphate uridylyltransferase | UTP + Glucose-1-phosphate ⇌ PPi + UDP-glucose | cytosol | 2.7.7.9 | 1599__SBML_DOTFSBML_DOT__peg_._1571 | -
rxn05122_c: rxn05122 | H2O + Digalacturonate ⇌ 2 D-Galacturonate | cytosol | 3.2.1.67 | 1599__SBML_DOTFSBML_DOT__peg_._1876 | -
rxn01457_c: D-Galacturonate aldose-ketose-isomerase | D-Galacturonate ⇌ D-Tagaturonate | cytosol | 5.3.1.12 | 1599__SBML_DOTFSBML_DOT__peg_._122 | -
rxn01390_c: ATP:L-xylulose 1-phosphotransferase | ATP + L-Lyxulose ⇌ ADP + H+ + L-Xylulose 1-phosphate | cytosol | 2.7.1.5 | 1599__SBML_DOTFSBML_DOT__peg_._110 | -
rxn01308_c: L-xylulose 1-phosphate glycolaldehyde-lyase (glycerone-phosphate-forming) | L-Xylulose 1-phosphate ⇌ Glycerone-phosphate + Glycolaldehyde | cytosol | 4.1.2.19 | 1599__SBML_DOTFSBML_DOT__peg_._307 | -
rxn01291_c: L-Arabitol:NADP+ 1-oxidoreductase | NADP + L-Lyxitol ⇌ NADPH + H+ + L-Arabinose | cytosol | 1.1.1.21 | 1599__SBML_DOTFSBML_DOT__peg_._261 or 1599__SBML_DOTFSBML_DOT__peg_._30 | -
rxn01292_c: L-Arabinose aldose-ketose-isomerase | L-Arabinose ⇌ L-Ribulose | cytosol | 5.3.1.4 | 1599__SBML_DOTFSBML_DOT__peg_._1943 or 1599__SBML_DOTFSBML_DOT__peg_._1235 | -
rxn01763_c: ATP:L-ribulose 5-phosphotransferase | ATP + L-Ribulose ⇌ ADP + H+ + L-ribulose-5-phosphate | cytosol | 2.7.1.16 | 1599__SBML_DOTFSBML_DOT__peg_._1945 | -
rxn04082_c: L-ribulose-5-phosphate 4-epimerase | L-ribulose-5-phosphate ⇌ D-Xylulose5-phosphate | cytosol | 5.1.3.4 | 1599__SBML_DOTFSBML_DOT__peg_._1944 | -
rxn02321_c: L-ribulose-5-phosphate 3-epimerase | L-ribulose-5-phosphate ⇌ L-Xylulose 5-phosphate | cytosol | 5.-.-.-, 5.1.3.1, 5.1.3.22 | 1599__SBML_DOTFSBML_DOT__peg_._2004 or 1599__SBML_DOTFSBML_DOT__peg_._845 | -
rxn01080_c: D-glucuronate aldose-ketose-isomerase | Glucuronate ⇌ D-Fructuronate | cytosol | 5.3.1.12 | 1599__SBML_DOTFSBML_DOT__peg_._122 | -

Genes: 1599__SBML_DOTFSBML_DOT__peg_._1944, 1599__SBML_DOTFSBML_DOT__peg_._1945, 1599__SBML_DOTFSBML_DOT__peg_._58, 1599__SBML_DOTFSBML_DOT__peg_._1943, 1599__SBML_DOTFSBML_DOT__peg_._1235, 1599__SBML_DOTFSBML_DOT__peg_._1269, 1599__SBML_DOTFSBML_DOT__peg_._1571, 1599__SBML_DOTFSBML_DOT__peg_._1876, 1599__SBML_DOTFSBML_DOT__peg_._122, 1599__SBML_DOTFSBML_DOT__peg_._110, 1599__SBML_DOTFSBML_DOT__peg_._2004, 1599__SBML_DOTFSBML_DOT__peg_._845, 1599__SBML_DOTFSBML_DOT__peg_._261, 1599__SBML_DOTFSBML_DOT__peg_._30, 1599__SBML_DOTFSBML_DOT__peg_._307